One subsystem of SRR9275470.asm1 (Gibbons-Lab/2021_microbiome_course_data), a genome-scale metabolic model of an organism or community that the file does not name: 18 reactions and 16 genes.
The model file names no subsystems; reactions are grouped by the subsystem or pathway that their identifiers have in BiGG, VMH, KEGG or MetaCyc, so a group may be only a fragment of its pathway.

- (R)-2,3-Dihydroxy-3-methylbutanoate → 3-Methyl-2-oxobutanoate + H2O in the cytosol. Dihydroxy-acid dehydratase (2,3-dihydroxy-3-methylbutanoate) (EC 4.2.1.9), encoded by k141_29_62.
- 3-Methyl-2-oxobutanoate + Acetyl-CoA + H2O → 3-Carboxy-3-hydroxy-4-methylpentanoate + CoA + H+ in the cytosol. 2-isopropylmalate synthase (EC 2.3.3.13), encoded by k141_98_21.
- 2-Isopropylmaleate + H2O ⇌ 3-Carboxy-3-hydroxy-4-methylpentanoate in the cytosol. 2-isopropylmalate hydratase (EC 4.2.1.33), encoded by k141_70_27 or k141_70_28 or (k141_70_27 and k141_70_28).
- 2-Oxoglutarate + L-Valine ⇌ 3-Methyl-2-oxobutanoate + L-Glutamate in the cytosol. Valine transaminase (EC 2.6.1.42, 2.6.1.6), encoded by k141_97_52.
- 3-Methyl-2-oxobutanoate + L-Alanine ⇌ Pyruvate + L-Valine in the cytosol. Valine-pyruvate aminotransferase (EC 2.6.1.66), encoded by k141_42_164 or k141_86_41.
- 2-Oxobutanoate + H+ + Pyruvate → (S)-2-Aceto-2-hydroxybutanoate + CO2 in the cytosol. 2-aceto-2-hydroxybutanoate synthase (EC 2.2.1.6), encoded by k141_61_18 or k141_61_19 or (k141_61_18 and k141_61_19).
- (S)-2-Aceto-2-hydroxybutanoate + H+ + NADPH ⇌ (R)-2,3-Dihydroxy-3-methylpentanoate + NADP+ in the cytosol. Ketol-acid reductoisomerase (2-Acetolactate) (EC 1.1.1.86), encoded by k141_98_56 or k141_98_57.
- (R)-2,3-Dihydroxy-3-methylpentanoate → (S)-3-Methyl-2-oxopentanoate + H2O in the cytosol. Dihydroxy-acid dehydratase (2,3-dihydroxy-3-methylpentanoate) (EC 4.2.1.9), encoded by k141_29_62.
- 2-Oxoglutarate + L-Isoleucine ⇌ (S)-3-Methyl-2-oxopentanoate + L-Glutamate in the cytosol. Isoleucine transaminase (EC 2.6.1.42), encoded by k141_97_52.
- 2-Oxoglutarate + L-Leucine ⇌ 4-Methyl-2-oxopentanoate + L-Glutamate in the cytosol. Leucine transaminase (EC 2.6.1.42, 2.6.1.6, 2.6.1.67), encoded by k141_97_52.
- H+ + 2 Pyruvate → (S)-2-Acetolactate + CO2 in the cytosol. Acetolactate synthase (EC 2.2.1.6), encoded by k141_61_18 or k141_61_19 or (k141_61_18 and k141_61_19).
- (R)-2,3-Dihydroxy-3-methylbutanoate + NADP+ ⇌ (S)-2-Acetolactate + H+ + NADPH in the cytosol. Ketol-acid reductoisomerase (2,3-dihydroxy-3-methylbutanoate) (EC 1.1.1.383, 1.1.1.86), encoded by k141_98_56 or k141_98_57.
- 2 methylbutyraldehyde + NADH ⇌ H+ + Isobutanol + NAD+ in the cytosol. IBHH, encoded by k141_78_24 or k141_90_26.
- 3-Carboxy-2-hydroxy-4-methylpentanoate + NAD+ → 3-Carboxy-4-methyl-2-oxopentanoate + H+ + NADH in the cytosol. 3-isopropylmalate dehydrogenase (EC 1.1.1.85), encoded by k141_99_50.
- 3-Carboxy-4-methyl-2-oxopentanoate + H+ → 4-Methyl-2-oxopentanoate + CO2 in the cytosol. 2-Oxo-4-methyl-3-carboxypentanoate decarboxylation (EC 1.1.1.85), encoded by k141_99_50 (can also be spontaneous).
- 3-Carboxy-2-hydroxy-4-methylpentanoate ⇌ 2-Isopropylmaleate + H2O in the cytosol. 3-isopropylmalate dehydratase (EC 4.2.1.33), encoded by k141_70_27 or k141_70_28 or (k141_70_27 and k141_70_28).
- L-Threonine → 2-Oxobutanoate + Ammonium in the cytosol. L-threonine deaminase (EC 4.3.1.19), encoded by k141_42_41 or k141_61_18 or k141_61_19 or k141_77_2.
- 2-Oxobutanoate + Hydroxy ethyl Thiamin diphosphate → (S)-2-Aceto-2-hydroxybutanoate + Thiamine diphosphate in the cytosol. Isoleucine biosynthesi step i, encoded by k141_61_18 or (k141_61_18 and k141_61_19).

Genes: k141_61_18, k141_61_19, k141_29_62, k141_78_24, k141_90_26, k141_97_52, k141_99_50, k141_70_27, k141_70_28, k141_98_21, k141_98_56, k141_98_57, k141_42_41, k141_77_2, k141_42_164, k141_86_41

Subsystem: Valine, leucine, and isoleucine metabolism